P3_A12 (Mvgnu/glyclact): Methylglyoxal Metabolism
Organism: an organism or community that the file does not name
3 reactions and 6 genes.
The model file names no subsystems; reactions are grouped by the subsystem or pathway that their identifiers have in BiGG, VMH, KEGG or MetaCyc, so a group may be only a fragment of its pathway.

- H+ + Methylglyoxal + NADPH -> Acetol cytosol + NADP+ in the cytosol. Aldose reductase (methylglyoxal) (EC 1.1.1.-), encoded by GMKJHAEL_01044 or GMKJHAEL_01806 or GMKJHAEL_02165 or GMKJHAEL_02261.
- H+ + Methylglyoxal + NADPH -> L-Lactaldehyde + NADP+ in the cytosol. L-Lactaldehyde:NADP+ 1-oxidoreductase (EC 1.1.1.283, 1.2.1.49), encoded by GMKJHAEL_01788.
- Reduced glutathione + Methylglyoxal -> (R)-S-Lactoylglutathione in the cytosol. Lactoylglutathione lyase (EC 4.4.1.5), encoded by GMKJHAEL_00142.

Genes: GMKJHAEL_01044, GMKJHAEL_01806, GMKJHAEL_02165, GMKJHAEL_02261, GMKJHAEL_01788, GMKJHAEL_00142